# Degradation of aromatic compounds - Xanthomonas citri pv. citri mf20
KEGG pathway xcf01220
Organism: Xanthomonas citri pv. citri mf20 (Prokaryotes > Bacteria > other Gammaproteobacteria > Xanthomonas)
Genes are placed on KEGG's reference pathway by orthology. The organism may not use every step.
Class: Pathway map

## Reactions
- 2-Hydroxy-2,4-pentadienoate => 4-Hydroxy-2-oxopentanoate. 2-Hydroxy-2,4-pentadienoate + H2O <=> 4-Hydroxy-2-oxopentanoate (R02601, EC 4.2.1.80). Catalysed by 2-keto-4-pentenoate hydratase: J172_00269.
- trans-Cinnamate => cis-3-(3-Carboxyethenyl)-3,5-cyclohexadiene-1,2-diol. trans-Cinnamate + Oxygen + NADH + H+ <=> cis-3-(3-Carboxyethenyl)-3,5-cyclohexadiene-1,2-diol + NAD+ (R06783, EC 1.14.12.19). Catalysed by 3-phenylpropionate/trans-cinnamate dioxygenase ferredoxin component: J172_03116.
- p-Tolualdehyde => Toluate. p-Tolualdehyde + NADP+ + H2O <=> Toluate + NADPH + H+ (R05289, EC 1.2.1.28). Catalysed by benzaldehyde dehydrogenase (NAD): J172_00466.
- 2-Methylbenzaldehyde => o-Toluate. 2-Methylbenzaldehyde + NADP+ + H2O <=> o-Toluate + NADPH + H+ (R05663, EC 1.2.1.28). Catalysed by benzaldehyde dehydrogenase (NAD): J172_00466.
- 3-Methylbenzaldehyde => m-Methylbenzoate. 3-Methylbenzaldehyde + NADP+ + H2O <=> m-Methylbenzoate + NADPH + H+ (R05664, EC 1.2.1.28). Catalysed by benzaldehyde dehydrogenase (NAD): J172_00466.
- 2-Oxo-2,3-dihydrofuran-5-acetate => 3-Oxoadipate. 2-Oxo-2,3-dihydrofuran-5-acetate + H2O <=> 3-Oxoadipate (R02991, EC 3.1.1.24). Catalysed by 3-oxoadipate enol-lactonase: J172_00483.
- Benzaldehyde => Benzoate. Benzaldehyde + NAD+ + H2O <=> Benzoate + NADH + H+ (R01419, EC 1.2.1.28). Catalysed by benzaldehyde dehydrogenase (NAD): J172_00466.
- 3,4-Dihydroxybenzoate => 3-Carboxy-cis,cis-muconate. 3,4-Dihydroxybenzoate + Oxygen <=> 3-Carboxy-cis,cis-muconate (R01631, EC 1.13.11.3). Catalysed by protocatechuate 3,4-dioxygenase, alpha subunit: J172_00481; protocatechuate 3,4-dioxygenase, beta subunit: J172_00480.
- 3-Carboxy-cis,cis-muconate => 2-Carboxy-2,5-dihydro-5-oxofuran-2-acetate. 2-Carboxy-2,5-dihydro-5-oxofuran-2-acetate <=> 3-Carboxy-cis,cis-muconate (R03307, EC 5.5.1.2). Catalysed by 3-carboxy-cis,cis-muconate cycloisomerase: J172_00482.
- 2-Carboxy-2,5-dihydro-5-oxofuran-2-acetate => 2-Oxo-2,3-dihydrofuran-5-acetate. 2-Carboxy-2,5-dihydro-5-oxofuran-2-acetate <=> 2-Oxo-2,3-dihydrofuran-5-acetate + CO2 (R03470, EC 4.1.1.44). Catalysed by 4-carboxymuconolactone decarboxylase: J172_00484.
- 4-Hydroxybenzoate => 3,4-Dihydroxybenzoate. 4-Hydroxybenzoate + Oxygen + NADPH + H+ <=> 3,4-Dihydroxybenzoate + NADP+ + H2O (R01298, EC 1.14.13.2). Catalysed by p-hydroxybenzoate 3-monooxygenase: J172_00468.
- 3-Hydroxybenzaldehyde => 3-Hydroxybenzoate. 3-Hydroxybenzaldehyde + NAD+ + H2O <=> 3-Hydroxybenzoate + NADH + H+ (R07667, EC 1.2.1.28). Catalysed by benzaldehyde dehydrogenase (NAD): J172_00466.
- epsilon-Caprolactone => 6-Hydroxyhexanoic acid. epsilon-Caprolactone + H2O <=> 6-Hydroxyhexanoic acid (R03751, EC 3.1.1.17). Catalysed by gluconolactonase: J172_00661, J172_04419.
- Phenylpropanoate => cis-3-(Carboxy-ethyl)-3,5-cyclo-hexadiene-1,2-diol. Phenylpropanoate + Oxygen + NADH + H+ <=> cis-3-(Carboxy-ethyl)-3,5-cyclo-hexadiene-1,2-diol + NAD+ (R06782, EC 1.14.12.19). Catalysed by 3-phenylpropionate/trans-cinnamate dioxygenase ferredoxin component: J172_03116.
- 1-Hydroxymethylnaphthalene => 1-Naphthaldehyde. 1-Hydroxymethylnaphthalene + NAD+ <=> 1-Naphthaldehyde + NADH + H+ (R06917, EC 1.1.1.1). Catalysed by S-(hydroxymethyl)glutathione dehydrogenase / alcohol dehydrogenase: J172_00764, J172_00848.
- (2-Naphthyl)methanol => 2-Naphthaldehyde. (2-Naphthyl)methanol + NAD+ <=> 2-Naphthaldehyde + NADH + H+ (R06927, EC 1.1.1.1). Catalysed by S-(hydroxymethyl)glutathione dehydrogenase / alcohol dehydrogenase: J172_00764, J172_00848.
